pentose phosphate pathway (partial) in an organism or community that the file does not name
Subsystem of GCA_000018045.1 (dienerlab/2026_strain_course), a genome-scale metabolic model of an organism or community that the file does not name. It holds 10 reactions and 3 genes.

reaction | equation | compartment | EC | gene rule | PMID
D-Ribulose-5-phosphate 3-epimerase | D-Ribulose5-phosphate ⇌ D-Xylulose5-phosphate | cytosol | 5.1.3.1 | CP000822_1_3990 | -
D-Fructose 6-phosphate:D-glyceraldehyde-3-phosphate glycolaldehyde transferase | D-fructose-6-phosphate + Glyceraldehyde3-phosphate ⇌ D-Xylulose5-phosphate + D-Erythrose4-phosphate | cytosol | 2.2.1.1 | CP000822_1_272 or CP000822_1_3579 | -
Sedoheptulose-7-phosphate:D-glyceraldehyde-3-phosphate glycolaldehyde transferase | Glyceraldehyde3-phosphate + Sedoheptulose7-phosphate ⇌ ribose-5-phosphate + D-Xylulose5-phosphate | cytosol | 2.2.1.1 | CP000822_1_272 or CP000822_1_3579 | -
sedoheptulose-7-phosphate:D-glyceraldehyde-3-phosphate glycolaldehydetransferase | ribose-5-phosphate + Aminofructose 6-phosphate ⇌ Sedoheptulose7-phosphate + Iminoerythrose 4-phosphate | cytosol | 2.2.1.1 | CP000822_1_272 or CP000822_1_3579 | -
D-Sedoheptulose-7-phosphate:thiamin diphosphate glycolaldehydetransferase | TPP + Sedoheptulose7-phosphate ⇌ ribose-5-phosphate + 2-(1,2-Dihydroxyethyl)-TPP | cytosol | 2.2.1.1 | CP000822_1_272 or CP000822_1_3579 | -
D-xylulose-5-phosphate:thiamin diphosphate glycolaldehydetransferase | TPP + D-Xylulose5-phosphate ⇌ Glyceraldehyde3-phosphate + 2-(1,2-Dihydroxyethyl)-TPP | cytosol | 2.2.1.1 | CP000822_1_272 or CP000822_1_3579 | -
Sedoheptulose-7-phosphate:D-glyceraldehyde-3-phosphate glycolaldehyde transferase | Glyceraldehyde3-phosphate + Sedoheptulose7-phosphate ⇌ D-Xylulose5-phosphate + alpha-D-Ribose 5-phosphate | cytosol | 2.2.1.1 | CP000822_1_272 or CP000822_1_3579 | -
beta-D-Fructose 6-phosphate:D-glyceraldehyde-3-phosphate glycolaldehyde transferase | Glyceraldehyde3-phosphate + 6-O-phosphonato-beta-D-fructofuranose ⇌ D-Xylulose5-phosphate + D-Erythrose4-phosphate | cytosol | 2.2.1.1 | CP000822_1_272 or CP000822_1_3579 | -
sedoheptulose-7-phosphate:D-glyceraldehyde-3-phosphate glycolaldehydetransferase | Aminofructose 6-phosphate + alpha-D-Ribose 5-phosphate ⇌ Sedoheptulose7-phosphate + Iminoerythrose 4-phosphate | cytosol | 2.2.1.1 | CP000822_1_272 or CP000822_1_3579 | -
D-Sedoheptulose-7-phosphate:thiamin diphosphate glycolaldehydetransferase | TPP + Sedoheptulose7-phosphate ⇌ 2-(1,2-Dihydroxyethyl)-TPP + alpha-D-Ribose 5-phosphate | cytosol | 2.2.1.1 | CP000822_1_272 or CP000822_1_3579 | -

Genes: CP000822_1_272, CP000822_1_3579, CP000822_1_3990